Pathway: O-Antigen nucleotide sugar biosynthesis - Yersinia enterocolitica (type O:5) YE53/03
KEGG pathway yee00541
Organism: Yersinia enterocolitica (type O:5) YE53/03 (Prokaryotes > Bacteria > Enterobacteria > Yersinia)
The steps and any description are KEGG's general ones. This genome's genes are matched to them by orthology.
Class: Metabolism > Glycan biosynthesis and metabolism

## Und-P-alpha-L-Ara4N biosynthesis, UDP-Glc => UDP-L-Ara4FN => Und-P-alpha-L-Ara4N (module M00761, complete in this genome)
(1) UDP-glucose => UDP-glucuronate. UDP-glucose + H2O + 2 NAD+ <=> UDP-glucuronate + 2 NADH + 2 H+ (R00286, EC 1.1.1.22). Catalysed by UDPglucose 6-dehydrogenase: YE5303_17651.
(2) UDP-glucuronate => UDP-L-Ara4O. UDP-glucuronate + NAD+ <=> UDP-L-Ara4O + CO2 + NADH + H+ (R07658, EC 1.1.1.305). Catalysed by UDP-4-amino-4-deoxy-L-arabinose formyltransferase / UDP-glucuronic acid dehydrogenase (UDP-4-keto-hexauronic acid decarboxylating): YE5303_20321.
(3) UDP-L-Ara4O => UDP-L-Ara4N. UDP-L-Ara4O + L-Glutamate <=> UDP-L-Ara4N + 2-Oxoglutarate (R07659, EC 2.6.1.87). Catalysed by UDP-4-amino-4-deoxy-L-arabinose-oxoglutarate aminotransferase: YE5303_20341.
(4) UDP-L-Ara4N => UDP-L-Ara4FN. 10-Formyltetrahydrofolate + UDP-L-Ara4N <=> Tetrahydrofolate + UDP-L-Ara4FN (R07660, EC 2.1.2.13). Catalysed by UDP-4-amino-4-deoxy-L-arabinose formyltransferase / UDP-glucuronic acid dehydrogenase (UDP-4-keto-hexauronic acid decarboxylating): YE5303_20321.
(5) UDP-L-Ara4FN => Undecaprenyl phosphate alpha-L-Ara4FN. UDP-L-Ara4FN + di-trans,poly-cis-Undecaprenyl phosphate <=> Undecaprenyl phosphate alpha-L-Ara4FN + UDP (R07661, EC 2.4.2.53). Catalysed by undecaprenyl-phosphate 4-deoxy-4-formamido-L-arabinose transferase: pmrF (YE5303_20331).
(6) Undecaprenyl phosphate alpha-L-Ara4FN => Undecaprenyl phosphate alpha-L-Ara4N. Undecaprenyl phosphate alpha-L-Ara4FN + H2O <=> Undecaprenyl phosphate alpha-L-Ara4N + Formate (R07662, EC 3.5.1.-). Catalysed by undecaprenyl phosphate-alpha-L-ara4FN deformylase: YE5303_20311.

## ADP-LDmanHep biosynthesis, sedoheptulose-7P => ADP-LDmanHep (module M00064, complete in this genome)
(1) Sedoheptulose 7-phosphate <=> D-glycero-beta-D-manno-Heptose 7-phosphate (R05645, EC 5.3.1.28). Catalysed by D-sedoheptulose 7-phosphate isomerase: gmhA (YE5303_36811).
(2) D-glycero-beta-D-manno-Heptose 7-phosphate => D-glycero-beta-D-manno-Heptose 1,7-bisphosphate. ATP + D-glycero-beta-D-manno-Heptose 7-phosphate <=> ADP + D-glycero-beta-D-manno-Heptose 1,7-bisphosphate (R05646, EC 2.7.1.167). Catalysed by D-beta-D-heptose 7-phosphate kinase / D-beta-D-heptose 1-phosphate adenosyltransferase: rfaE (YE5303_02891).
(3) D-glycero-beta-D-manno-Heptose 1,7-bisphosphate => D-glycero-beta-D-manno-Heptose 1-phosphate. D-glycero-beta-D-manno-Heptose 1,7-bisphosphate + H2O <=> D-glycero-beta-D-manno-Heptose 1-phosphate + Orthophosphate (R05647, EC 3.1.3.82). Catalysed by D-glycero-D-manno-heptose 1,7-bisphosphate phosphatase: YE5303_06411.
(4) D-glycero-beta-D-manno-Heptose 1-phosphate => ADP-D-glycero-beta-D-manno-heptose. ATP + D-glycero-beta-D-manno-Heptose 1-phosphate <=> Diphosphate + ADP-D-glycero-beta-D-manno-heptose (R05644, EC 2.7.7.70). Catalysed by D-beta-D-heptose 7-phosphate kinase / D-beta-D-heptose 1-phosphate adenosyltransferase: rfaE.
(5) ADP-D-glycero-beta-D-manno-heptose <=> ADP-L-glycero-beta-D-manno-heptose (R05176, EC 5.1.3.20). Catalysed by ADP-L-glycero-D-manno-heptose 6-epimerase: htrM (YE5303_42751).

## CMP-KDO biosynthesis, ribulose-5P => CMP-KDO (module M00063, complete in this genome)
(1) D-Ribulose 5-phosphate <=> D-Arabinose 5-phosphate. D-Arabinose 5-phosphate <=> D-Ribulose 5-phosphate (R01530, EC 5.3.1.13). Catalysed by arabinose-5-phosphate isomerase: YE5303_02091.
(2) D-Arabinose 5-phosphate => 3-Deoxy-D-manno-octulosonate 8-phosphate. 3-Deoxy-D-manno-octulosonate 8-phosphate + Orthophosphate <=> Phosphoenolpyruvate + D-Arabinose 5-phosphate + H2O (R03254, EC 2.5.1.55). Catalysed by 2-dehydro-3-deoxyphosphooctonate aldolase (KDO 8-P synthase): kdsA (YE5303_16331).
(3) 3-Deoxy-D-manno-octulosonate 8-phosphate => 3-Deoxy-D-manno-octulosonate. 3-Deoxy-D-manno-octulosonate 8-phosphate + H2O <=> 3-Deoxy-D-manno-octulosonate + Orthophosphate (R03350, EC 3.1.3.45). Catalysed by 3-deoxy-D-manno-octulosonate 8-phosphate phosphatase (KDO 8-P phosphatase): YE5303_02081.
(4) 3-Deoxy-D-manno-octulosonate => CMP-3-deoxy-D-manno-octulosonate. CTP + 3-Deoxy-D-manno-octulosonate <=> Diphosphate + CMP-3-deoxy-D-manno-octulosonate (R03351, EC 2.7.7.38). Catalysed by 3-deoxy-manno-octulosonate cytidylyltransferase (CMP-KDO synthetase): kdsB (YE5303_13881).

## dTDP-L-Rha biosynthesis, Glc-1P => dTDP-L-Rha (module M00793, complete in this genome)
(1) D-Glucose 1-phosphate => dTDP-glucose. dTTP + D-Glucose 1-phosphate <=> Diphosphate + dTDP-glucose (R02328, EC 2.7.7.24). Catalysed by glucose-1-phosphate thymidylyltransferase: rffH (YE5303_41181).
(2) dTDP-glucose => dTDP-4-oxo-6-deoxy-D-glucose. dTDP-glucose <=> dTDP-4-oxo-6-deoxy-D-glucose + H2O (R06513, EC 4.2.1.46). Catalysed by dTDP-glucose 4,6-dehydratase: rffG (YE5303_41171).
(3) dTDP-4-oxo-6-deoxy-D-glucose <=> dTDP-4-dehydro-beta-L-rhamnose (R06514, EC 5.1.3.13). Catalysed by dTDP-4-dehydrorhamnose 3,5-epimerase: rmlC (YE5303_39031).
(4) dTDP-4-dehydro-beta-L-rhamnose => dTDP-L-rhamnose. dTDP-L-rhamnose + NADP+ <=> dTDP-4-dehydro-beta-L-rhamnose + NADPH + H+ (R02777, EC 1.1.1.133). Catalysed by dTDP-4-dehydrorhamnose reductase: rmlD (YE5303_39041).

## dTDP-D-Fuc4NAc biosynthesis, Glc-1P => dTDP-D-Fuc4NAc (module M01025, complete in this genome)
(1) D-Glucose 1-phosphate => dTDP-glucose. Reaction R02328 (rffH), as in step 1 of module M00793.
(2) dTDP-glucose => dTDP-4-oxo-6-deoxy-D-glucose. Reaction R06513 (rffG), as in step 2 of module M00793.
(3) dTDP-4-oxo-6-deoxy-D-glucose => dTDP-4-amino-4,6-dideoxy-D-galactose. dTDP-4-amino-4,6-dideoxy-D-galactose + 2-Oxoglutarate <=> dTDP-4-oxo-6-deoxy-D-glucose + L-Glutamate (R04438, EC 2.6.1.59). Catalysed by dTDP-4-amino-4,6-dideoxygalactose transaminase: b3791 (YE5303_41201).
(4) dTDP-4-amino-4,6-dideoxy-D-galactose => dTDP-4-acetamido-4,6-dideoxy-alpha-D-galactose. Acetyl-CoA + dTDP-4-amino-4,6-dideoxy-D-galactose <=> CoA + dTDP-4-acetamido-4,6-dideoxy-alpha-D-galactose (R10142, EC 2.3.1.210). Catalysed by dTDP-4-amino-4,6-dideoxy-D-galactose acyltransferase: b3790 (YE5303_41191).

## UDP-ManNAcA biosynthesis, UDP-GlcNAc => UDP-ManNAcA (module M01014, complete in this genome)
(1) UDP-N-acetyl-alpha-D-glucosamine <=> UDP-N-acetyl-D-mannosamine (R00420, EC 5.1.3.14). Catalysed by UDP-N-acetylglucosamine 2-epimerase (non-hydrolysing): nfrC (YE5303_41151).
(2) UDP-N-acetyl-D-mannosamine => UDP-N-acetyl-D-mannosaminouronate. UDP-N-acetyl-D-mannosamine + 2 NAD+ + H2O <=> UDP-N-acetyl-D-mannosaminouronate + 2 NADH + 2 H+ (R03317, EC 1.1.1.336). Catalysed by UDP-N-acetyl-D-mannosaminuronic acid dehydrogenase: b3787 (YE5303_41161).

## GDP-DDmanHep biosynthesis, sedoheptulose-7P => GDP-DDmanHep (module M01028, partly present)
(1) Sedoheptulose 7-phosphate <=> D-glycero-alpha-D-manno-Heptose 7-phosphate (R09769, EC 5.3.1.28). Catalysed by D-sedoheptulose 7-phosphate isomerase: gmhA.
(2) D-glycero-alpha-D-manno-Heptose 7-phosphate => D-glycero-alpha-D-manno-Heptose 1,7-bisphosphate. Reaction R09770. No gene is listed for this step.
(3) D-glycero-alpha-D-manno-Heptose 1,7-bisphosphate => D-glycero-alpha-D-manno-Heptose 1-phosphate. D-glycero-alpha-D-manno-Heptose 1,7-bisphosphate + H2O <=> D-glycero-alpha-D-manno-Heptose 1-phosphate + Orthophosphate (R09771, EC 3.1.3.83). Catalysed by D-glycero-D-manno-heptose 1,7-bisphosphate phosphatase: YE5303_06411.
(4) D-glycero-alpha-D-manno-Heptose 1-phosphate => GDP-D-glycero-alpha-D-manno-heptose. Reaction R09772. No gene is listed for this step.

## Further reactions
- UDP-N-acetyl-alpha-D-glucosamine => UDP-2-acetamido-4-dehydro-2,6-dideoxyglucose. UDP-N-acetyl-alpha-D-glucosamine <=> UDP-2-acetamido-4-dehydro-2,6-dideoxyglucose + H2O (R10266, EC 4.2.1.135). Catalysed by UDP-N-acetylglucosamine 4,6-dehydratase: wbcP (YE5303_35441).
- N-Acetyl-D-mannosamine => N-Acetyl-D-mannosamine 6-phosphate. ATP + N-Acetyl-D-mannosamine <=> ADP + N-Acetyl-D-mannosamine 6-phosphate (R02705, EC 2.7.1.60). Catalysed by N-acylmannosamine kinase: YE5303_09491.
- N-Acetylneuraminate => N-Acetyl-D-mannosamine. N-Acetylneuraminate <=> N-Acetyl-D-mannosamine + Pyruvate (R01811, EC 4.1.3.3). Catalysed by N-acetylneuraminate lyase: nanA (YE5303_09471).
- D-Glucose 1-phosphate <=> UDP-glucose. UTP + D-Glucose 1-phosphate <=> Diphosphate + UDP-glucose (R00289, EC 2.7.7.9). Catalysed by UTP--glucose-1-phosphate uridylyltransferase: galF (YE5303_32061), galU (YE5303_32071).
- N-Acetyl-alpha-D-glucosamine 1-phosphate => UDP-N-acetyl-alpha-D-glucosamine. UTP + N-Acetyl-alpha-D-glucosamine 1-phosphate <=> Diphosphate + UDP-N-acetyl-alpha-D-glucosamine (R00416, EC 2.7.7.23). Catalysed by bifunctional UDP-N-acetylglucosamine pyrophosphorylase / glucosamine-1-phosphate N-acetyltransferase: glmU (YE5303_40551).

## Modules complete in this genome
- CMP-KDO biosynthesis, ribulose-5P => CMP-KDO (M00063)
- ADP-LDmanHep biosynthesis, sedoheptulose-7P => ADP-LDmanHep (M00064)
- Und-P-alpha-L-Ara4N biosynthesis, UDP-Glc => UDP-L-Ara4FN => Und-P-alpha-L-Ara4N (M00761)
- dTDP-L-Rha biosynthesis, Glc-1P => dTDP-L-Rha (M00793)
- UDP-ManNAcA biosynthesis, UDP-GlcNAc => UDP-ManNAcA (M01014)
- dTDP-D-Fuc4NAc biosynthesis, Glc-1P => dTDP-D-Fuc4NAc (M01025)
